One subsystem of 831.0 (lanl/friendlyNets), a genome-scale metabolic model of Butyrivibrio fibrisolvens: 13 reactions and 8 genes.
The model file names no subsystems; reactions are grouped by the subsystem or pathway that their identifiers have in BiGG, VMH, KEGG or MetaCyc, so a group may be only a fragment of its pathway.

reaction | equation | compartment | EC | gene rule | PMID
1-Deoxy-D-xylulose-5-phosphate isomeroreductase | 2-C-methyl-D-erythritol4-phosphate + NADP <-> 1-deoxy-D-xylulose5-phosphate + NADPH + H+ | cytosol | 1.1.1.267 | WP_110072964.1 | -
CTP: 2-C-Methyl-D-erythritol 4-phosphate cytidylyltransferase | CTP + 2-C-methyl-D-erythritol4-phosphate -> PPi + 4--cytidine5-diphospho-2-C-methyl-D-erythritol | cytosol | 2.7.7.60 | WP_022759654.1 or WP_110072595.1 | -
ATP:4-(Cytidine 5'-diphospho)-2-C-methyl-D-erythritol 2-phosphotransferase | 4--cytidine5-diphospho-2-C-methyl-D-erythritol + ATP -> ADP + H+ + 2-phospho-4--cytidine5-diphospho-2-C-methyl-D-erythritol | cytosol | 2.7.1.148 | WP_192575543.1 | -
2-Phospho-4-(cytidine 5'-diphospho)-2-C-methyl-D-erythritol CMP-lyase (cyclizing) | 2-phospho-4--cytidine5-diphospho-2-C-methyl-D-erythritol <-> 2-C-methyl-D-erythritol2-4-cyclodiphosphate + CMP | cytosol | 4.6.1.12 | WP_110072935.1 | -
(E)-4-hydroxy-3-methylbut-2-en-1-yl-diphosphate:oxidized ferredoxinoxidoreductase (hydrating) | 2 H+ + 2-C-methyl-D-erythritol2-4-cyclodiphosphate + 2 Reducedferredoxin -> H2O + 1-Hydroxy-2-methyl-2-butenyl 4-diphosphate + 2 Oxidizedferredoxin | cytosol | 1.17.7.1 | - | -
1-hydroxy-2-methyl-2-(E)-butenyl 4-diphosphate reductase (dmpp) | 1-Hydroxy-2-methyl-2-butenyl 4-diphosphate + NADH + H+ -> DMAPP + H2O + NAD | cytosol | 1.17.1.2 | WP_110073100.1 | -
Dimethylallyl-diphosphate:isopentenyl-diphosphate | Isopentenyldiphosphate + DMAPP -> PPi + H+ + Geranyldiphosphate | cytosol | 2.5.1.1 | - | -
Geranyl-diphosphate:isopentenyl-diphosphate geranyltrans-transferase | Geranyldiphosphate + Isopentenyldiphosphate -> PPi + H+ + Farnesyldiphosphate | cytosol | 2.5.1.10 | WP_022755053.1 | -
(2E,6E)-farnesyl-diphosphate:isopentenyl-diphosphate farnesyltranstransferase (adding 4 isopentenyl units) | 4 Isopentenyldiphosphate + Farnesyldiphosphate -> 4 PPi + 4 H+ + all-trans-Heptaprenyl diphosphate | cytosol | 2.5.1.30 | WP_110073424.1 | -
isopentenyl-diphosphate:NAD(P)+ oxidoreductase | NADPH + H+ + 1-Hydroxy-2-methyl-2-butenyl 4-diphosphate -> H2O + NADP + Isopentenyldiphosphate | cytosol | 1.17.1.2 | WP_110073100.1 | -
(2E,6E)-farnesyl-diphosphate:isopentenyl-diphosphate cistransferase (adding 8 isopentenyl units) | 7 Isopentenyldiphosphate + trans,trans,cis-Geranylgeranyl diphosphate -> 7 PPi + 7 H+ + Bactoprenyl diphosphate | cytosol | 2.5.1.31 | - | -
S-Adenosyl-L-methionine:protein-C-terminal-S-farnesyl-L-cysteine O-methyltransferase | Protein C-terminal S-farnesyl-L-cysteine methyl ester + S-Adenosyl-homocysteine -> Protein C-terminal S-farnesyl-L-cysteine + S-Adenosyl-L-methionine | cytosol | 2.1.1.100 | - | -
prenylcycteine methylesterase | H+ + Methanol + Protein C-terminal S-farnesyl-L-cysteine -> H2O + Protein C-terminal S-farnesyl-L-cysteine methyl ester | cytosol | 3.1.1.- | - | -

Genes: WP_110072964.1, WP_110072935.1, WP_192575543.1, WP_110073100.1, WP_022759654.1, WP_110072595.1, WP_022755053.1, WP_110073424.1

Subsystem: Terpenoid backbone biosynthesis